One subsystem of Lactobacillus plantarum subsp. plantarum P-8 (Tjmoutinho/Lactobacillus), a genome-scale metabolic model of Lactiplantibacillus plantarum subsp. plantarum: 104 reactions and 110 genes.
The model file names no subsystems; reactions are grouped by the subsystem or pathway that their identifiers have in BiGG, VMH, KEGG or MetaCyc, so a group may be only a fragment of its pathway.

- 2 H+ [cytosol] + H2 [cytosol] + Ubiquinone-8 [cytosol] -> 2 H+ [extracellular] + Ubiquinol-8 [cytosol]. hydrogenase (ubiquinone-8: 2 protons) (EC 1.18.99.1), encoded by 767468__SBML_DOT0SBML_DOT__peg_._886.
- H2O [cytosol] + ATP [cytosol] + L-methionine R-oxide [extracellular] -> ADP [cytosol] + Phosphate [cytosol] + H+ [cytosol] + L-methionine R-oxide [cytosol]. L-methionine R-oxide transport via ABC system, encoded by (767468__SBML_DOT0SBML_DOT__peg_._1344 or 767468__SBML_DOT0SBML_DOT__peg_._1933) and (767468__SBML_DOT0SBML_DOT__peg_._1345 or 767468__SBML_DOT0SBML_DOT__peg_._1932).
- H2O [cytosol] + ATP [cytosol] + Pb [cytosol] -> ADP [cytosol] + Phosphate [cytosol] + H+ [cytosol] + Pb [extracellular]. Lead (Pb+2) ABC transporter, encoded by 767468__SBML_DOT0SBML_DOT__peg_._2498 or 767468__SBML_DOT0SBML_DOT__peg_._2712 or 767468__SBML_DOT0SBML_DOT__peg_._2741 or 767468__SBML_DOT0SBML_DOT__peg_._3098.
- Glycine [extracellular] + H+ [extracellular] <-> Glycine [cytosol] + H+ [cytosol]. glycine transport in/out via proton symport (EC 2.A.3.1.-), encoded by 767468__SBML_DOT0SBML_DOT__peg_._1407 or 767468__SBML_DOT0SBML_DOT__peg_._1836 or 767468__SBML_DOT0SBML_DOT__peg_._2720.
- H2O [cytosol] + ATP [cytosol] + L-alanylglycine [extracellular] -> ADP [cytosol] + Phosphate [cytosol] + H+ [cytosol] + L-alanylglycine [cytosol]. oligopeptide-transporting ATPase (EC 3.6.3.23, 3.A.1.5.-), encoded by 767468__SBML_DOT0SBML_DOT__peg_._965 or 767468__SBML_DOT0SBML_DOT__peg_._963 or 767468__SBML_DOT0SBML_DOT__peg_._964 or (767468__SBML_DOT0SBML_DOT__peg_._16 or 767468__SBML_DOT0SBML_DOT__peg_._172 or 767468__SBML_DOT0SBML_DOT__peg_._173 or 767468__SBML_DOT0SBML_DOT__peg_._2945 or 767468__SBML_DOT0SBML_DOT__peg_._583 or 767468__SBML_DOT0SBML_DOT__peg_._77 or 767468__SBML_DOT0SBML_DOT__peg_._961).
- H2O [cytosol] + ATP [cytosol] + ala-L-Thr-L [extracellular] -> ADP [cytosol] + Phosphate [cytosol] + H+ [cytosol] + ala-L-Thr-L [cytosol]. Dipeptide transport via ABC system (ala-thr) (EC 3.A.1.5.-), encoded by 767468__SBML_DOT0SBML_DOT__peg_._965 or 767468__SBML_DOT0SBML_DOT__peg_._963 or 767468__SBML_DOT0SBML_DOT__peg_._964 or (767468__SBML_DOT0SBML_DOT__peg_._16 or 767468__SBML_DOT0SBML_DOT__peg_._172 or 767468__SBML_DOT0SBML_DOT__peg_._173 or 767468__SBML_DOT0SBML_DOT__peg_._2945 or 767468__SBML_DOT0SBML_DOT__peg_._583 or 767468__SBML_DOT0SBML_DOT__peg_._77 or 767468__SBML_DOT0SBML_DOT__peg_._961).
- H2O [cytosol] + ATP [cytosol] + ala-L-glu-L [extracellular] -> ADP [cytosol] + Phosphate [cytosol] + H+ [cytosol] + ala-L-glu-L [cytosol]. Dipeptide transport via ABC system (ala-glu) (EC 3.A.1.5.-), encoded by 767468__SBML_DOT0SBML_DOT__peg_._965 or 767468__SBML_DOT0SBML_DOT__peg_._963 or 767468__SBML_DOT0SBML_DOT__peg_._964 or (767468__SBML_DOT0SBML_DOT__peg_._16 or 767468__SBML_DOT0SBML_DOT__peg_._172 or 767468__SBML_DOT0SBML_DOT__peg_._173 or 767468__SBML_DOT0SBML_DOT__peg_._2945 or 767468__SBML_DOT0SBML_DOT__peg_._583 or 767468__SBML_DOT0SBML_DOT__peg_._77 or 767468__SBML_DOT0SBML_DOT__peg_._961).
- Phosphoenolpyruvate [cytosol] + Salicin [extracellular] <-> Pyruvate [cytosol] + Salicin-6P [cytosol]. salicin transport via PEP:Pyr PTS, encoded by (767468__SBML_DOT0SBML_DOT__peg_._1063 or 767468__SBML_DOT0SBML_DOT__peg_._2851 or 767468__SBML_DOT0SBML_DOT__peg_._2855 or 767468__SBML_DOT0SBML_DOT__peg_._672) and (767468__SBML_DOT0SBML_DOT__peg_._2851 or 767468__SBML_DOT0SBML_DOT__peg_._2855 or 767468__SBML_DOT0SBML_DOT__peg_._672) and (767468__SBML_DOT0SBML_DOT__peg_._2851 or 767468__SBML_DOT0SBML_DOT__peg_._2855 or 767468__SBML_DOT0SBML_DOT__peg_._672) and 767468__SBML_DOT0SBML_DOT__peg_._972.
- Phosphoenolpyruvate [cytosol] + GLUM [extracellular] <-> Pyruvate [cytosol] + D-Glucosamine phosphate [cytosol]. D-glucosamine transport via PEP:Pyr PTS, encoded by 767468__SBML_DOT0SBML_DOT__peg_._972.
- Phosphoenolpyruvate [cytosol] + D-Fructose [extracellular] <-> Pyruvate [cytosol] + D-fructose-1-phosphate [cytosol]. D-fructose transport via PEP:Pyr PTS, encoded by 767468__SBML_DOT0SBML_DOT__peg_._1705 and 767468__SBML_DOT0SBML_DOT__peg_._1705 and 767468__SBML_DOT0SBML_DOT__peg_._1705 and 767468__SBML_DOT0SBML_DOT__peg_._972.
- Phosphoenolpyruvate [cytosol] + D-Mannitol [extracellular] <-> Pyruvate [cytosol] + D-mannitol-1-phosphate [cytosol]. mannitol transport via PEP:Pyr PTS, encoded by 767468__SBML_DOT0SBML_DOT__peg_._205 and 767468__SBML_DOT0SBML_DOT__peg_._205 and 767468__SBML_DOT0SBML_DOT__peg_._207 and 767468__SBML_DOT0SBML_DOT__peg_._972.
- Phosphoenolpyruvate [cytosol] + Maltose [extracellular] <-> Pyruvate [cytosol] + maltose-6-phosphate [cytosol]. maltose transport via PEP:Pyr PTS, encoded by 767468__SBML_DOT0SBML_DOT__peg_._972.
- Phosphoenolpyruvate [cytosol] + Sucrose [extracellular] <-> Pyruvate [cytosol] + 6-Phosphosucrose [cytosol]. sucrose transport via PEP:Pyr PTS, encoded by (767468__SBML_DOT0SBML_DOT__peg_._159 or 767468__SBML_DOT0SBML_DOT__peg_._2620) and (767468__SBML_DOT0SBML_DOT__peg_._159 or 767468__SBML_DOT0SBML_DOT__peg_._2620) and 767468__SBML_DOT0SBML_DOT__peg_._972.
- Phosphoenolpyruvate [cytosol] + Dulcose [extracellular] <-> Pyruvate [cytosol] + Galactitol 1-phosphate [cytosol]. Galactitol transport via PEP:Pyr PTS, encoded by 767468__SBML_DOT0SBML_DOT__peg_._2874 and 767468__SBML_DOT0SBML_DOT__peg_._2875 and 767468__SBML_DOT0SBML_DOT__peg_._972.
- Phosphoenolpyruvate [cytosol] + N-Acetyl-D-glucosamine [extracellular] <-> Pyruvate [cytosol] + N-Acetyl-D-glucosamine 6-phosphate [cytosol]. N-Acetyl-D-glucosamine transport via PEP:Pyr PTS, encoded by (767468__SBML_DOT0SBML_DOT__peg_._2087 or 767468__SBML_DOT0SBML_DOT__peg_._2434) and (767468__SBML_DOT0SBML_DOT__peg_._2087 or 767468__SBML_DOT0SBML_DOT__peg_._2434) and 767468__SBML_DOT0SBML_DOT__peg_._972.
- Phosphoenolpyruvate [cytosol] + Ursin [extracellular] <-> Pyruvate [cytosol] + Arbutin-6P [cytosol]. arbutin transport via PEP:Pyr PTS, encoded by (767468__SBML_DOT0SBML_DOT__peg_._1063 or 767468__SBML_DOT0SBML_DOT__peg_._2851 or 767468__SBML_DOT0SBML_DOT__peg_._2855 or 767468__SBML_DOT0SBML_DOT__peg_._672) and (767468__SBML_DOT0SBML_DOT__peg_._2851 or 767468__SBML_DOT0SBML_DOT__peg_._2855 or 767468__SBML_DOT0SBML_DOT__peg_._672) and (767468__SBML_DOT0SBML_DOT__peg_._2851 or 767468__SBML_DOT0SBML_DOT__peg_._2855 or 767468__SBML_DOT0SBML_DOT__peg_._672) and 767468__SBML_DOT0SBML_DOT__peg_._972.
- Phosphoenolpyruvate [cytosol] + Sorbitol [extracellular] <-> Pyruvate [cytosol] + Sorbitol 6-phosphate [cytosol]. D-sorbitol transport via PEP:Pyr PTS, encoded by 767468__SBML_DOT0SBML_DOT__peg_._2909 and 767468__SBML_DOT0SBML_DOT__peg_._2911 and 767468__SBML_DOT0SBML_DOT__peg_._972.
- Phosphoenolpyruvate [cytosol] + D-Mannose [extracellular] <-> Pyruvate [cytosol] + D-mannose-6-phosphate [cytosol]. D-mannose transport via PEP:Pyr PTS, encoded by 767468__SBML_DOT0SBML_DOT__peg_._463 or ((767468__SBML_DOT0SBML_DOT__peg_._461 or 767468__SBML_DOT0SBML_DOT__peg_._466 or 767468__SBML_DOT0SBML_DOT__peg_._467) and (767468__SBML_DOT0SBML_DOT__peg_._461 or 767468__SBML_DOT0SBML_DOT__peg_._466 or 767468__SBML_DOT0SBML_DOT__peg_._467) and 767468__SBML_DOT0SBML_DOT__peg_._462 and 767468__SBML_DOT0SBML_DOT__peg_._972).
- D-Glucose [extracellular] + Phosphoenolpyruvate [cytosol] <-> Pyruvate [cytosol] + D-glucose-6-phosphate [cytosol]. D-glucose transport via PEP:Pyr PTS, encoded by 767468__SBML_DOT0SBML_DOT__peg_._972.
- Phosphoenolpyruvate [cytosol] + TRHL [extracellular] <-> Pyruvate [cytosol] + Trehalose 6-phosphate [cytosol]. trehalose transport via PEP:Pyr PTS, encoded by (767468__SBML_DOT0SBML_DOT__peg_._226 or 767468__SBML_DOT0SBML_DOT__peg_._227 or 767468__SBML_DOT0SBML_DOT__peg_._2641) and (767468__SBML_DOT0SBML_DOT__peg_._226 or 767468__SBML_DOT0SBML_DOT__peg_._227 or 767468__SBML_DOT0SBML_DOT__peg_._2641) and 767468__SBML_DOT0SBML_DOT__peg_._972.
- Phosphoenolpyruvate [cytosol] + CELB [extracellular] <-> Pyruvate [cytosol] + cellobiose 6-phoshate [cytosol]. cellobiose transport via PEP:Pyr PTS, encoded by ((767468__SBML_DOT0SBML_DOT__peg_._1062 or 767468__SBML_DOT0SBML_DOT__peg_._2277) and (767468__SBML_DOT0SBML_DOT__peg_._1064 or 767468__SBML_DOT0SBML_DOT__peg_._246 or 767468__SBML_DOT0SBML_DOT__peg_._2471 or 767468__SBML_DOT0SBML_DOT__peg_._2555 or 767468__SBML_DOT0SBML_DOT__peg_._2846 or 767468__SBML_DOT0SBML_DOT__peg_._345 or 767468__SBML_DOT0SBML_DOT__peg_._912)) or (767468__SBML_DOT0SBML_DOT__peg_._1063 or 767468__SBML_DOT0SBML_DOT__peg_._2278 or 767468__SBML_DOT0SBML_DOT__peg_._2470).
- H2O [cytosol] + ATP [cytosol] + Cd2+ [cytosol] -> ADP [cytosol] + Phosphate [cytosol] + H+ [cytosol] + Cd2+ [extracellular]. Cadmium-translocating P-type ATPase (EC 3.6.3.3, 3.6.3.46, 3.A.3.-.-), encoded by 767468__SBML_DOT0SBML_DOT__peg_._2498 or 767468__SBML_DOT0SBML_DOT__peg_._2712 or 767468__SBML_DOT0SBML_DOT__peg_._2741 or 767468__SBML_DOT0SBML_DOT__peg_._3098.
- H2O [cytosol] + ATP [cytosol] + Glycerol-3-phosphate [extracellular] -> ADP [cytosol] + Phosphate [cytosol] + H+ [cytosol] + Glycerol-3-phosphate [cytosol]. ATP phosphohydrolase (glycerol-3-phosphate-importing) (EC 3.6.3.20, 7.6.2.j), encoded by 767468__SBML_DOT0SBML_DOT__peg_._1010 or 767468__SBML_DOT0SBML_DOT__peg_._1009.
- H2O [cytosol] -> H2O [extracellular]. H2Ot5, no gene assigned.
- L-Glutamate [extracellular] + Na+ [extracellular] <-> L-Glutamate [cytosol] + Na+ [cytosol]. Na+/glutamate symport, encoded by 767468__SBML_DOT0SBML_DOT__peg_._2309.
- H2O [cytosol] + ATP [cytosol] + Cys-Gly [extracellular] -> ADP [cytosol] + Phosphate [cytosol] + H+ [cytosol] + Cys-Gly [cytosol]. oligopeptide-transporting ATPase (EC 3.6.3.23, 3.A.1.5.-), encoded by 767468__SBML_DOT0SBML_DOT__peg_._965 or 767468__SBML_DOT0SBML_DOT__peg_._963 or 767468__SBML_DOT0SBML_DOT__peg_._964 or (767468__SBML_DOT0SBML_DOT__peg_._16 or 767468__SBML_DOT0SBML_DOT__peg_._172 or 767468__SBML_DOT0SBML_DOT__peg_._173 or 767468__SBML_DOT0SBML_DOT__peg_._2945 or 767468__SBML_DOT0SBML_DOT__peg_._583 or 767468__SBML_DOT0SBML_DOT__peg_._77 or 767468__SBML_DOT0SBML_DOT__peg_._961).
- H+ [extracellular] + GLCN [extracellular] <-> H+ [cytosol] + GLCN [cytosol]. D-gluconate transport via proton symport, reversible, encoded by 767468__SBML_DOT0SBML_DOT__peg_._949.
- NH3 [extracellular] <-> NH3 [cytosol]. Ammonia transport via diffusion, encoded by 767468__SBML_DOT0SBML_DOT__peg_._304.
- H2O [cytosol] + ATP [cytosol] + Fe2+ [extracellular] -> ADP [cytosol] + Phosphate [cytosol] + H+ [cytosol] + Fe2+ [cytosol]. iron (II) transport via ABC system, encoded by 767468__SBML_DOT0SBML_DOT__peg_._1127.
- H2O [cytosol] + ATP [cytosol] + Gly-Met [extracellular] -> ADP [cytosol] + Phosphate [cytosol] + H+ [cytosol] + Gly-Met [cytosol]. oligopeptide-transporting ATPase (EC 3.6.3.23, 3.A.1.5.-), encoded by 767468__SBML_DOT0SBML_DOT__peg_._965 or 767468__SBML_DOT0SBML_DOT__peg_._963 or 767468__SBML_DOT0SBML_DOT__peg_._964 or (767468__SBML_DOT0SBML_DOT__peg_._16 or 767468__SBML_DOT0SBML_DOT__peg_._172 or 767468__SBML_DOT0SBML_DOT__peg_._173 or 767468__SBML_DOT0SBML_DOT__peg_._2945 or 767468__SBML_DOT0SBML_DOT__peg_._583 or 767468__SBML_DOT0SBML_DOT__peg_._77 or 767468__SBML_DOT0SBML_DOT__peg_._961).
- H2O [cytosol] + ATP [cytosol] + Phosphate [extracellular] <-> ADP [cytosol] + 2 Phosphate [cytosol] + H+ [cytosol]. phosphate-transporting ATPase (EC 3.6.3.27, 3.A.1.7.-, 7.3.2.1), encoded by (767468__SBML_DOT0SBML_DOT__peg_._539 or 767468__SBML_DOT0SBML_DOT__peg_._549) and (767468__SBML_DOT0SBML_DOT__peg_._552 or 767468__SBML_DOT0SBML_DOT__peg_._553) and 767468__SBML_DOT0SBML_DOT__peg_._550 and 767468__SBML_DOT0SBML_DOT__peg_._551.
- H2O [cytosol] + ATP [cytosol] + L-Methionine [extracellular] -> ADP [cytosol] + Phosphate [cytosol] + L-Methionine [cytosol] + H+ [cytosol]. nonpolar-amino-acid-transporting ATPase (EC 3.6.3.22), encoded by (767468__SBML_DOT0SBML_DOT__peg_._1344 or 767468__SBML_DOT0SBML_DOT__peg_._1933) and (767468__SBML_DOT0SBML_DOT__peg_._1345 or 767468__SBML_DOT0SBML_DOT__peg_._1932).
- 0.5 O2 [cytosol] + 2.5 H+ [cytosol] + Ubiquinol-8 [cytosol] -> H2O [cytosol] + 2.5 H+ [extracellular] + Ubiquinone-8 [cytosol]. cytochrome oxidase bo3 (ubiquinol-8: 2.5 protons), encoded by 767468__SBML_DOT0SBML_DOT__peg_._886 and 767468__SBML_DOT0SBML_DOT__peg_._887.
- H2O [cytosol] + ATP [cytosol] + Choline sulfate [extracellular] -> ADP [cytosol] + Phosphate [cytosol] + H+ [cytosol] + Choline sulfate [cytosol]. Choline ABC transport, encoded by 767468__SBML_DOT0SBML_DOT__peg_._1222.
- H2O [cytosol] + ATP [cytosol] + Zn2+ [extracellular] -> ADP [cytosol] + Phosphate [cytosol] + Zn2+ [cytosol] + H+ [cytosol]. zinc transport via ABC system (EC 3.A.1.15.-, 7.2.2.s), encoded by 767468__SBML_DOT0SBML_DOT__peg_._371.
- H2O [cytosol] + ATP [cytosol] + Choline [extracellular] -> ADP [cytosol] + Phosphate [cytosol] + H+ [cytosol] + Choline [cytosol]. choline transport via ABC system, encoded by 767468__SBML_DOT0SBML_DOT__peg_._1222.
- H2O [cytosol] + ATP [cytosol] + ala-L-asp-L [extracellular] -> ADP [cytosol] + Phosphate [cytosol] + H+ [cytosol] + ala-L-asp-L [cytosol]. oligopeptide-transporting ATPase (EC 3.6.3.23, 3.A.1.5.-), encoded by 767468__SBML_DOT0SBML_DOT__peg_._965 or 767468__SBML_DOT0SBML_DOT__peg_._963 or 767468__SBML_DOT0SBML_DOT__peg_._964 or (767468__SBML_DOT0SBML_DOT__peg_._16 or 767468__SBML_DOT0SBML_DOT__peg_._172 or 767468__SBML_DOT0SBML_DOT__peg_._173 or 767468__SBML_DOT0SBML_DOT__peg_._2945 or 767468__SBML_DOT0SBML_DOT__peg_._583 or 767468__SBML_DOT0SBML_DOT__peg_._77 or 767468__SBML_DOT0SBML_DOT__peg_._961).
- H2O [cytosol] + ATP [cytosol] + Gly-Phe [extracellular] -> ADP [cytosol] + Phosphate [cytosol] + H+ [cytosol] + Gly-Phe [cytosol]. Gly-Phe ABC transporters (EC 3.A.1.5.-), encoded by 767468__SBML_DOT0SBML_DOT__peg_._965 or 767468__SBML_DOT0SBML_DOT__peg_._963 or 767468__SBML_DOT0SBML_DOT__peg_._964 or (767468__SBML_DOT0SBML_DOT__peg_._16 or 767468__SBML_DOT0SBML_DOT__peg_._172 or 767468__SBML_DOT0SBML_DOT__peg_._173 or 767468__SBML_DOT0SBML_DOT__peg_._2945 or 767468__SBML_DOT0SBML_DOT__peg_._583 or 767468__SBML_DOT0SBML_DOT__peg_._77 or 767468__SBML_DOT0SBML_DOT__peg_._961).
- H+ [extracellular] + D-Serine [extracellular] <-> H+ [cytosol] + D-Serine [cytosol]. D-serine transport via proton symport (EC 2.A.3.1.-), encoded by 767468__SBML_DOT0SBML_DOT__peg_._1407 or 767468__SBML_DOT0SBML_DOT__peg_._1836 or 767468__SBML_DOT0SBML_DOT__peg_._2720.
- L-Serine [extracellular] + H+ [extracellular] <-> L-Serine [cytosol] + H+ [cytosol]. SERt2 (EC 2.A.42.-.-), encoded by (767468__SBML_DOT0SBML_DOT__peg_._1407 or 767468__SBML_DOT0SBML_DOT__peg_._1836 or 767468__SBML_DOT0SBML_DOT__peg_._2720) or 767468__SBML_DOT0SBML_DOT__peg_._393.
- H+ [extracellular] + Xylose [extracellular] <-> H+ [cytosol] + Xylose [cytosol]. D-xylose transport in via proton symport, encoded by 767468__SBML_DOT0SBML_DOT__peg_._289 or 767468__SBML_DOT0SBML_DOT__peg_._766.
- H2O [cytosol] + ATP [cytosol] + D-Methionine [extracellular] -> ADP [cytosol] + Phosphate [cytosol] + H+ [cytosol] + D-Methionine [cytosol]. D-methionine transport via ABC system (EC 7.4.2.j), encoded by (767468__SBML_DOT0SBML_DOT__peg_._1344 or 767468__SBML_DOT0SBML_DOT__peg_._1933) and (767468__SBML_DOT0SBML_DOT__peg_._1345 or 767468__SBML_DOT0SBML_DOT__peg_._1932).
- H2O [cytosol] + ATP [cytosol] + Butyro-betaine [extracellular] -> ADP [cytosol] + Phosphate [cytosol] + H+ [cytosol] + Butyro-betaine [cytosol]. Butyro-betaine ABC transport, encoded by 767468__SBML_DOT0SBML_DOT__peg_._321 and 767468__SBML_DOT0SBML_DOT__peg_._321 and 767468__SBML_DOT0SBML_DOT__peg_._322.
- H2O [cytosol] + ATP [cytosol] + Gly-Cys [extracellular] -> ADP [cytosol] + Phosphate [cytosol] + H+ [cytosol] + Gly-Cys [cytosol]. Gly-Cys ABC transporters (EC 3.A.1.5.-), encoded by 767468__SBML_DOT0SBML_DOT__peg_._965 or 767468__SBML_DOT0SBML_DOT__peg_._963 or 767468__SBML_DOT0SBML_DOT__peg_._964 or (767468__SBML_DOT0SBML_DOT__peg_._16 or 767468__SBML_DOT0SBML_DOT__peg_._172 or 767468__SBML_DOT0SBML_DOT__peg_._173 or 767468__SBML_DOT0SBML_DOT__peg_._2945 or 767468__SBML_DOT0SBML_DOT__peg_._583 or 767468__SBML_DOT0SBML_DOT__peg_._77 or 767468__SBML_DOT0SBML_DOT__peg_._961).
- H+ [extracellular] + XAN [extracellular] <-> H+ [cytosol] + XAN [cytosol]. Xanthine ion-coupled transport (EC 2.A.40.-.-), encoded by 767468__SBML_DOT0SBML_DOT__peg_._2217 or 767468__SBML_DOT0SBML_DOT__peg_._3072.
- H2O [cytosol] + ATP [cytosol] + Gly-Gln [extracellular] -> ADP [cytosol] + Phosphate [cytosol] + H+ [cytosol] + Gly-Gln [cytosol]. oligopeptide-transporting ATPase (EC 3.6.3.23, 3.A.1.5.-), encoded by 767468__SBML_DOT0SBML_DOT__peg_._965 or 767468__SBML_DOT0SBML_DOT__peg_._963 or 767468__SBML_DOT0SBML_DOT__peg_._964 or (767468__SBML_DOT0SBML_DOT__peg_._16 or 767468__SBML_DOT0SBML_DOT__peg_._172 or 767468__SBML_DOT0SBML_DOT__peg_._173 or 767468__SBML_DOT0SBML_DOT__peg_._2945 or 767468__SBML_DOT0SBML_DOT__peg_._583 or 767468__SBML_DOT0SBML_DOT__peg_._77 or 767468__SBML_DOT0SBML_DOT__peg_._961).
- H+ [extracellular] + Allantoin [extracellular] <-> H+ [cytosol] + Allantoin [cytosol]. allantoin transport in via proton symport, encoded by 767468__SBML_DOT0SBML_DOT__peg_._2749.
- H+ [extracellular] + Riboflavin [extracellular] <-> H+ [cytosol] + Riboflavin [cytosol]. riboflavin transport in via proton symport, encoded by 767468__SBML_DOT0SBML_DOT__peg_._1467.
- H+ [extracellular] + D-Alanine [extracellular] <-> H+ [cytosol] + D-Alanine [cytosol]. D-alanine transport via proton symport (EC 2.A.3.1.-), encoded by (767468__SBML_DOT0SBML_DOT__peg_._1407 or 767468__SBML_DOT0SBML_DOT__peg_._1836 or 767468__SBML_DOT0SBML_DOT__peg_._2720) or (767468__SBML_DOT0SBML_DOT__peg_._1407 or 767468__SBML_DOT0SBML_DOT__peg_._1836 or 767468__SBML_DOT0SBML_DOT__peg_._2720).
- H+ [extracellular] + Cytosine [extracellular] <-> H+ [cytosol] + Cytosine [cytosol]. cytosine transport in via proton symport, encoded by 767468__SBML_DOT0SBML_DOT__peg_._2749.
- L-Malate [extracellular] + Na+ [extracellular] <-> L-Malate [cytosol] + Na+ [cytosol]. Na+/malate symporter, encoded by 767468__SBML_DOT0SBML_DOT__peg_._45 or 767468__SBML_DOT0SBML_DOT__peg_._867.
- 2-Oxoglutarate [cytosol] + L-Malate [extracellular] <-> 2-Oxoglutarate [extracellular] + L-Malate [cytosol]. a-ketoglutarate/malate translocator, extracellular, encoded by 767468__SBML_DOT0SBML_DOT__peg_._855.
- 2-Oxoglutarate [extracellular] + H+ [extracellular] <-> 2-Oxoglutarate [cytosol] + H+ [cytosol]. Transport of a-ketoglutarate, extracellular (EC 2.A.1.6.-), encoded by 767468__SBML_DOT0SBML_DOT__peg_._45 or 767468__SBML_DOT0SBML_DOT__peg_._867.
- H+ [extracellular] + L-Malate [extracellular] <-> H+ [cytosol] + L-Malate [cytosol]. Maltose permease MAL31 (EC 2.A.56.-.-), encoded by 767468__SBML_DOT0SBML_DOT__peg_._45 or 767468__SBML_DOT0SBML_DOT__peg_._867.
- H+ [extracellular] + Thiamin [extracellular] <-> H+ [cytosol] + Thiamin [cytosol]. Thiamine transporter, encoded by 767468__SBML_DOT0SBML_DOT__peg_._2749.
- H+ [extracellular] + L-Lactate [extracellular] <-> H+ [cytosol] + L-Lactate [cytosol]. L-lactate reversible transport via proton symport, encoded by 767468__SBML_DOT0SBML_DOT__peg_._1410.
- L-Lysine [extracellular] + H+ [extracellular] <-> L-Lysine [cytosol] + H+ [cytosol]. L-lysine reversible transport via proton symport, encoded by 767468__SBML_DOT0SBML_DOT__peg_._790.
- H2O [cytosol] + ATP [cytosol] + BET [extracellular] -> ADP [cytosol] + Phosphate [cytosol] + H+ [cytosol] + BET [cytosol]. Glycine betaine transport via ABC system (EC 3.A.1.12.-), encoded by (767468__SBML_DOT0SBML_DOT__peg_._321 and 767468__SBML_DOT0SBML_DOT__peg_._321 and 767468__SBML_DOT0SBML_DOT__peg_._322) or 767468__SBML_DOT0SBML_DOT__peg_._322.
- H2O [cytosol] + ATP [cytosol] + Gly-Tyr [extracellular] -> ADP [cytosol] + Phosphate [cytosol] + H+ [cytosol] + Gly-Tyr [cytosol]. Gly-Try ABC transporters (EC 3.A.1.5.-), encoded by 767468__SBML_DOT0SBML_DOT__peg_._965 or 767468__SBML_DOT0SBML_DOT__peg_._963 or 767468__SBML_DOT0SBML_DOT__peg_._964 or (767468__SBML_DOT0SBML_DOT__peg_._16 or 767468__SBML_DOT0SBML_DOT__peg_._172 or 767468__SBML_DOT0SBML_DOT__peg_._173 or 767468__SBML_DOT0SBML_DOT__peg_._2945 or 767468__SBML_DOT0SBML_DOT__peg_._583 or 767468__SBML_DOT0SBML_DOT__peg_._77 or 767468__SBML_DOT0SBML_DOT__peg_._961).
- H2O [cytosol] + ATP [cytosol] + fe3 [extracellular] -> ADP [cytosol] + Phosphate [cytosol] + H+ [cytosol] + fe3 [cytosol]. ATP phosphohydrolase (ferric-ion-transporting) (EC 3.6.3.30, 7.2.2.e), no gene assigned.
- H+ [cytosol] + Na+ [extracellular] <-> H+ [extracellular] + Na+ [cytosol]. Proton sodium antiport, encoded by (767468__SBML_DOT0SBML_DOT__peg_._2316 or 767468__SBML_DOT0SBML_DOT__peg_._2885) or (767468__SBML_DOT0SBML_DOT__peg_._2142 or 767468__SBML_DOT0SBML_DOT__peg_._2189 or 767468__SBML_DOT0SBML_DOT__peg_._611 or 767468__SBML_DOT0SBML_DOT__peg_._687) or (767468__SBML_DOT0SBML_DOT__peg_._2142 or 767468__SBML_DOT0SBML_DOT__peg_._2189 or 767468__SBML_DOT0SBML_DOT__peg_._611 or 767468__SBML_DOT0SBML_DOT__peg_._687).
- Mn2+ [extracellular] + H+ [extracellular] -> Mn2+ [cytosol] + H+ [cytosol]. manganese transport in via proton symport (EC 2.A.55.-.-), encoded by 767468__SBML_DOT0SBML_DOT__peg_._236 or 767468__SBML_DOT0SBML_DOT__peg_._2455 or 767468__SBML_DOT0SBML_DOT__peg_._2974 or 767468__SBML_DOT0SBML_DOT__peg_._3037 or 767468__SBML_DOT0SBML_DOT__peg_._986.
- Co2+ [cytosol] <-> Co2+ [extracellular]. cobalt transport in/out via permease (no H+), encoded by 767468__SBML_DOT0SBML_DOT__peg_._1799.
- H2O [cytosol] + ATP [cytosol] + ARSENOBETAINE [extracellular] -> ADP [cytosol] + Phosphate [cytosol] + H+ [cytosol] + ARSENOBETAINE [cytosol]. arsenobetaine transport in via ABC system, encoded by 767468__SBML_DOT0SBML_DOT__peg_._321 and 767468__SBML_DOT0SBML_DOT__peg_._321 and 767468__SBML_DOT0SBML_DOT__peg_._322.
- H2O [cytosol] + ATP [cytosol] + L-Methionine S-oxide [extracellular] -> ADP [cytosol] + Phosphate [cytosol] + H+ [cytosol] + L-Methionine S-oxide [cytosol]. L-methionine S-oxide transport via ABC system, encoded by (767468__SBML_DOT0SBML_DOT__peg_._1344 or 767468__SBML_DOT0SBML_DOT__peg_._1933) and (767468__SBML_DOT0SBML_DOT__peg_._1345 or 767468__SBML_DOT0SBML_DOT__peg_._1932).
- H2O [cytosol] + ATP [cytosol] + Hg2+ [cytosol] -> ADP [cytosol] + Phosphate [cytosol] + H+ [cytosol] + Hg2+ [extracellular]. Mercury (Hg+2) ABC transporter, encoded by 767468__SBML_DOT0SBML_DOT__peg_._2498 or 767468__SBML_DOT0SBML_DOT__peg_._2712 or 767468__SBML_DOT0SBML_DOT__peg_._2741 or 767468__SBML_DOT0SBML_DOT__peg_._3098.
- H2O [cytosol] + ATP [cytosol] + Ala-Leu [extracellular] -> ADP [cytosol] + Phosphate [cytosol] + H+ [cytosol] + Ala-Leu [cytosol]. oligopeptide-transporting ATPase (EC 3.6.3.23, 3.A.1.5.-), encoded by 767468__SBML_DOT0SBML_DOT__peg_._965 or 767468__SBML_DOT0SBML_DOT__peg_._963 or 767468__SBML_DOT0SBML_DOT__peg_._964 or (767468__SBML_DOT0SBML_DOT__peg_._16 or 767468__SBML_DOT0SBML_DOT__peg_._172 or 767468__SBML_DOT0SBML_DOT__peg_._173 or 767468__SBML_DOT0SBML_DOT__peg_._2945 or 767468__SBML_DOT0SBML_DOT__peg_._583 or 767468__SBML_DOT0SBML_DOT__peg_._77 or 767468__SBML_DOT0SBML_DOT__peg_._961).
- H2O [cytosol] + ATP [cytosol] + gly-asp-L [extracellular] -> ADP [cytosol] + Phosphate [cytosol] + H+ [cytosol] + gly-asp-L [cytosol]. oligopeptide-transporting ATPase (EC 3.6.3.23), encoded by 767468__SBML_DOT0SBML_DOT__peg_._965 or 767468__SBML_DOT0SBML_DOT__peg_._963 or 767468__SBML_DOT0SBML_DOT__peg_._964 or (767468__SBML_DOT0SBML_DOT__peg_._16 or 767468__SBML_DOT0SBML_DOT__peg_._172 or 767468__SBML_DOT0SBML_DOT__peg_._173 or 767468__SBML_DOT0SBML_DOT__peg_._2945 or 767468__SBML_DOT0SBML_DOT__peg_._583 or 767468__SBML_DOT0SBML_DOT__peg_._77 or 767468__SBML_DOT0SBML_DOT__peg_._961).
- 0.5 O2 [cytosol] + 2 H+ [cytosol] + Menaquinol 8 [cytosol] -> H2O [cytosol] + 2 H+ [extracellular] + Menaquinone 8 [cytosol]. cytochrome oxidase bd (menaquinol-8: 2 protons), encoded by 767468__SBML_DOT0SBML_DOT__peg_._886 or 767468__SBML_DOT0SBML_DOT__peg_._887.
- H2O [cytosol] + ATP [cytosol] + D-Ribose [extracellular] -> ADP [cytosol] + Phosphate [cytosol] + H+ [cytosol] + D-Ribose [cytosol]. monosaccharide-transporting ATPase (EC 3.6.3.17), encoded by 767468__SBML_DOT0SBML_DOT__peg_._2915.
- H+ [extracellular] + HYXN [extracellular] <-> H+ [cytosol] + HYXN [cytosol]. Hypoxanthine ion-coupled transport, encoded by 767468__SBML_DOT0SBML_DOT__peg_._2219 or 767468__SBML_DOT0SBML_DOT__peg_._641.
- H2O [cytosol] + ATP [cytosol] + crotonobetaine [extracellular] -> ADP [cytosol] + Phosphate [cytosol] + H+ [cytosol] + crotonobetaine [cytosol]. Crotono-betaine ABC transport, encoded by 767468__SBML_DOT0SBML_DOT__peg_._321 and 767468__SBML_DOT0SBML_DOT__peg_._321 and 767468__SBML_DOT0SBML_DOT__peg_._322.
- H2O [cytosol] + ATP [cytosol] + gly-pro-L [extracellular] -> ADP [cytosol] + Phosphate [cytosol] + H+ [cytosol] + gly-pro-L [cytosol]. Dipeptide transport via ABC system (gly-pro-L) (EC 3.A.1.5.-), encoded by 767468__SBML_DOT0SBML_DOT__peg_._965 or 767468__SBML_DOT0SBML_DOT__peg_._963 or 767468__SBML_DOT0SBML_DOT__peg_._964 or (767468__SBML_DOT0SBML_DOT__peg_._16 or 767468__SBML_DOT0SBML_DOT__peg_._172 or 767468__SBML_DOT0SBML_DOT__peg_._173 or 767468__SBML_DOT0SBML_DOT__peg_._2945 or 767468__SBML_DOT0SBML_DOT__peg_._583 or 767468__SBML_DOT0SBML_DOT__peg_._77 or 767468__SBML_DOT0SBML_DOT__peg_._961).
- H2O [cytosol] + ATP [cytosol] + Gly-Leu [extracellular] -> ADP [cytosol] + Phosphate [cytosol] + H+ [cytosol] + Gly-Leu [cytosol]. Gly-Leu ABC transporters (EC 3.A.1.5.-), encoded by 767468__SBML_DOT0SBML_DOT__peg_._965 or 767468__SBML_DOT0SBML_DOT__peg_._963 or 767468__SBML_DOT0SBML_DOT__peg_._964 or (767468__SBML_DOT0SBML_DOT__peg_._16 or 767468__SBML_DOT0SBML_DOT__peg_._172 or 767468__SBML_DOT0SBML_DOT__peg_._173 or 767468__SBML_DOT0SBML_DOT__peg_._2945 or 767468__SBML_DOT0SBML_DOT__peg_._583 or 767468__SBML_DOT0SBML_DOT__peg_._77 or 767468__SBML_DOT0SBML_DOT__peg_._961).
- H2O [cytosol] + ATP [cytosol] + BIOT [extracellular] -> ADP [cytosol] + Phosphate [cytosol] + H+ [cytosol] + BIOT [cytosol]. Biotin ABC transporter, encoded by 767468__SBML_DOT0SBML_DOT__peg_._294.
- H2O [cytosol] + ATP [cytosol] + Mn2+ [extracellular] -> ADP [cytosol] + Phosphate [cytosol] + Mn2+ [cytosol] + H+ [cytosol]. ABC-type manganese permease complex (EC 3.6.3.35, 3.A.1.15.-, 7.2.2.c), encoded by 767468__SBML_DOT0SBML_DOT__peg_._862 and 767468__SBML_DOT0SBML_DOT__peg_._863 and 767468__SBML_DOT0SBML_DOT__peg_._864.
- O2 [extracellular] <-> O2 [cytosol]. O2 transport via diffusion, no gene assigned.
- H2O [cytosol] + ATP [cytosol] + gly-glu-L [extracellular] -> ADP [cytosol] + Phosphate [cytosol] + H+ [cytosol] + gly-glu-L [cytosol]. Dipeptide transport via ABC system (gly-glu), encoded by 767468__SBML_DOT0SBML_DOT__peg_._965 or 767468__SBML_DOT0SBML_DOT__peg_._963 or 767468__SBML_DOT0SBML_DOT__peg_._964 or (767468__SBML_DOT0SBML_DOT__peg_._16 or 767468__SBML_DOT0SBML_DOT__peg_._172 or 767468__SBML_DOT0SBML_DOT__peg_._173 or 767468__SBML_DOT0SBML_DOT__peg_._2945 or 767468__SBML_DOT0SBML_DOT__peg_._583 or 767468__SBML_DOT0SBML_DOT__peg_._77 or 767468__SBML_DOT0SBML_DOT__peg_._961).
- H2O [cytosol] + ATP [cytosol] + Ala-Gln [extracellular] -> ADP [cytosol] + Phosphate [cytosol] + H+ [cytosol] + Ala-Gln [cytosol]. oligopeptide-transporting ATPase (EC 3.6.3.23, 3.A.1.5.-), encoded by 767468__SBML_DOT0SBML_DOT__peg_._965 or 767468__SBML_DOT0SBML_DOT__peg_._963 or 767468__SBML_DOT0SBML_DOT__peg_._964 or (767468__SBML_DOT0SBML_DOT__peg_._16 or 767468__SBML_DOT0SBML_DOT__peg_._172 or 767468__SBML_DOT0SBML_DOT__peg_._173 or 767468__SBML_DOT0SBML_DOT__peg_._2945 or 767468__SBML_DOT0SBML_DOT__peg_._583 or 767468__SBML_DOT0SBML_DOT__peg_._77 or 767468__SBML_DOT0SBML_DOT__peg_._961).
- H+ [extracellular] + Uracil [extracellular] <-> H+ [cytosol] + Uracil [cytosol]. Uracil permease (EC 2.A.40.-.-), encoded by 767468__SBML_DOT0SBML_DOT__peg_._2749 or 767468__SBML_DOT0SBML_DOT__peg_._1950.
- H2O [cytosol] + ATP [cytosol] + L-Glutamine [extracellular] -> ADP [cytosol] + Phosphate [cytosol] + L-Glutamine [cytosol] + H+ [cytosol]. ATP phosphohydrolase (polar-amino-acid-importing) (EC 3.6.3.21, 7.4.2.1), encoded by 767468__SBML_DOT0SBML_DOT__peg_._666.
- H2O [cytosol] + ATP [cytosol] + met-L-ala-L [extracellular] -> ADP [cytosol] + Phosphate [cytosol] + H+ [cytosol] + met-L-ala-L [cytosol]. Dipeptide transport via ABC system (met-ala) (EC 3.A.1.5.-), encoded by 767468__SBML_DOT0SBML_DOT__peg_._965 or 767468__SBML_DOT0SBML_DOT__peg_._963 or 767468__SBML_DOT0SBML_DOT__peg_._964 or (767468__SBML_DOT0SBML_DOT__peg_._16 or 767468__SBML_DOT0SBML_DOT__peg_._172 or 767468__SBML_DOT0SBML_DOT__peg_._173 or 767468__SBML_DOT0SBML_DOT__peg_._2945 or 767468__SBML_DOT0SBML_DOT__peg_._583 or 767468__SBML_DOT0SBML_DOT__peg_._77 or 767468__SBML_DOT0SBML_DOT__peg_._961).
- H2O [cytosol] + ATP [cytosol] + gly-asn-L [extracellular] -> ADP [cytosol] + Phosphate [cytosol] + H+ [cytosol] + gly-asn-L [cytosol]. Dipeptide transport via ABC system (gly-asn) (EC 3.A.1.5.-), encoded by 767468__SBML_DOT0SBML_DOT__peg_._965 or 767468__SBML_DOT0SBML_DOT__peg_._963 or 767468__SBML_DOT0SBML_DOT__peg_._964 or (767468__SBML_DOT0SBML_DOT__peg_._16 or 767468__SBML_DOT0SBML_DOT__peg_._172 or 767468__SBML_DOT0SBML_DOT__peg_._173 or 767468__SBML_DOT0SBML_DOT__peg_._2945 or 767468__SBML_DOT0SBML_DOT__peg_._583 or 767468__SBML_DOT0SBML_DOT__peg_._77 or 767468__SBML_DOT0SBML_DOT__peg_._961).
- K+ [extracellular] <-> K+ [cytosol]. Potassium uptake (EC 1.A.1.-.-), encoded by 767468__SBML_DOT0SBML_DOT__peg_._1855.
- H2O [cytosol] + ATP [cytosol] + Ala-His [extracellular] -> ADP [cytosol] + Phosphate [cytosol] + H+ [cytosol] + Ala-His [cytosol]. oligopeptide-transporting ATPase (EC 3.6.3.23, 3.A.1.5.-), encoded by 767468__SBML_DOT0SBML_DOT__peg_._965 or 767468__SBML_DOT0SBML_DOT__peg_._963 or 767468__SBML_DOT0SBML_DOT__peg_._964 or (767468__SBML_DOT0SBML_DOT__peg_._16 or 767468__SBML_DOT0SBML_DOT__peg_._172 or 767468__SBML_DOT0SBML_DOT__peg_._173 or 767468__SBML_DOT0SBML_DOT__peg_._2945 or 767468__SBML_DOT0SBML_DOT__peg_._583 or 767468__SBML_DOT0SBML_DOT__peg_._77 or 767468__SBML_DOT0SBML_DOT__peg_._961).
- H2O [cytosol] + ATP [cytosol] + Thiamin [extracellular] -> ADP [cytosol] + Phosphate [cytosol] + H+ [cytosol] + Thiamin [cytosol]. thiamine transport via ABC system (EC 7.6.2.p), encoded by 767468__SBML_DOT0SBML_DOT__peg_._192 and 767468__SBML_DOT0SBML_DOT__peg_._193.
- CO2 [extracellular] <-> CO2 [cytosol]. CO2 transporter via diffusion, no gene assigned.
- PAN [extracellular] + Na+ [extracellular] -> PAN [cytosol] + Na+ [cytosol]. Pantothenate sodium symporter, no gene assigned.
- Sulfate [extracellular] + H+ [extracellular] -> Sulfate [cytosol] + H+ [cytosol]. sulfate transport in via proton symport (EC 2.A.53.-.-), no gene assigned.
- Menaquinone 7 [extracellular] -> Menaquinone 7 [cytosol]. Menaquinone transport, no gene assigned.
- H+ [extracellular] + ocdca [extracellular] -> H+ [cytosol] + ocdca [cytosol]. Octadecanoate transport via proton symport, no gene assigned.
- Cl- [extracellular] -> Cl- [cytosol]. chlorideion transport out via diffusion, no gene assigned.
- H+ [extracellular] + Folate [extracellular] -> H+ [cytosol] + Folate [cytosol]. folate transport via proton simport, no gene assigned.
- H2O [cytosol] + ATP [cytosol] + Heme [extracellular] -> ADP [cytosol] + Phosphate [cytosol] + Heme [cytosol] + H+ [cytosol]. Heme transport via ABC system, no gene assigned.
- Ca2+ [extracellular] + H+ [cytosol] -> Ca2+ [cytosol] + H+ [extracellular]. calcium transport in/out via proton antiporter (EC 2.A.19.-.-), no gene assigned.
- Nicotinamide ribonucleotide [extracellular] -> Nicotinamide ribonucleotide [cytosol]. NMN permease, no gene assigned.
- H2O [cytosol] + ATP [cytosol] + Spermidine [extracellular] -> ADP [cytosol] + Phosphate [cytosol] + H+ [cytosol] + Spermidine [cytosol]. spermidine transport via ABC system (EC 3.6.3.31), no gene assigned.
- H+ [extracellular] + L-Valine [extracellular] -> H+ [cytosol] + L-Valine [cytosol]. L-valine transport in via proton symport, no gene assigned.
- Lanosterol [extracellular] -> Lanosterol [cytosol]. ATP-dependent permease AUS1, no gene assigned.
- H+ [extracellular] + L-Isoleucine [extracellular] -> H+ [cytosol] + L-Isoleucine [cytosol]. Branched chain amino acid:H+ symporter (Isoleucine), no gene assigned.
- H2O [cytosol] + ATP [cytosol] + Cu2+ [extracellular] -> ADP [cytosol] + Phosphate [cytosol] + Cu2+ [cytosol] + H+ [cytosol]. Copper transport via ABC system, encoded by 767468__SBML_DOT0SBML_DOT__peg_._2498 or 767468__SBML_DOT0SBML_DOT__peg_._2712 or 767468__SBML_DOT0SBML_DOT__peg_._2741 or 767468__SBML_DOT0SBML_DOT__peg_._3098.
- H2O [cytosol] + ATP [cytosol] + Cu2+ [cytosol] -> ADP [cytosol] + Phosphate [cytosol] + Cu2+ [extracellular] + H+ [cytosol]. Copper-transporting ATPase (EC 3.6.3.-, 3.6.3.4, 3.A.3.-.-), encoded by 767468__SBML_DOT0SBML_DOT__peg_._2498 or 767468__SBML_DOT0SBML_DOT__peg_._2712 or 767468__SBML_DOT0SBML_DOT__peg_._2741 or 767468__SBML_DOT0SBML_DOT__peg_._3098.
- H2O [cytosol] + ATP [cytosol] + Mg [extracellular] -> ADP [cytosol] + Phosphate [cytosol] + H+ [cytosol] + Mg [cytosol]. Mg2+-importing ATPase (EC 3.6.3.2, 7.2.2.m), no gene assigned.
- Mg [cytosol] <-> Mg [extracellular]. magnesium transport in/out via permease (no H+) (EC 1.A.35.-.-), encoded by 767468__SBML_DOT0SBML_DOT__peg_._1799.

Subsystem: Transport